One subsystem of C_beijerinckii_791 (DriesClose/Validation-PaRMMoSaHN), a genome-scale metabolic model of an organism or community that the file does not name: 44 reactions and 13 genes.

- ATP + CoA + Succinate <-> Phosphate + ADP + Succinyl-CoA in the cytosol. Succinate:CoA ligase (ADP-forming) (EC 6.2.1.5), encoded by (HFBJIN_13680 or HFBJIN_15120 or HFBJIN_19625) and (HFBJIN_15125 or HFBJIN_19620).
- CoA + 3-Oxoadipyl-CoA -> Acetyl-CoA + Succinyl-CoA in the cytosol. Succinyl-CoA:acetyl-CoA C-acyltransferase (EC 2.3.1.9, 2.3.1.16), encoded by HFBJIN_02335 or HFBJIN_18645.
- NAD + (S)-3-Hydroxybutyryl-CoA <-> H+ + NADH + Acetoacetyl-CoA in the cytosol. (S)-3-Hydroxybutanoyl-CoA:NAD+ oxidoreductase (EC 1.1.1.35), encoded by HFBJIN_01740 or HFBJIN_19555.
- H+ + ATP + CoA + Itaconate <-> Phosphate + ADP + Itaconyl-CoA in the cytosol. Itaconate:CoA ligase (ADP-forming) (EC 6.2.1.5), encoded by (HFBJIN_13680 or HFBJIN_15120 or HFBJIN_19625) and (HFBJIN_15125 or HFBJIN_19620).
- 3-Hydroxypropanoyl-CoA <-> H2O + Acrylyl-CoA in the cytosol. 3-Hydroxypropionyl-CoA hydro-lyase (EC 4.2.1.116), encoded by HFBJIN_01720 or HFBJIN_10555 or HFBJIN_23100.
- 3-Hydroxyisovaleryl-CoA <-> H2O + H+ + Dimethylacryloyl-CoA in the cytosol. 3-Hydroxyisopentyl-CoA hydro-lyase (EC 4.2.1.17), encoded by HFBJIN_01720 or HFBJIN_10555 or HFBJIN_23100.
- (S)-3-Hydroxydodecanoyl-CoA <-> H2O + (2E)-Dodecenoyl-CoA in the cytosol. (S)-3-Hydroxydodecanoyl-CoA hydro-lyase (EC 4.2.1.74), encoded by HFBJIN_01720 or HFBJIN_10555 or HFBJIN_23100.
- 2-methyl-3-hydroxy-butyryl-CoA <-> H2O + Tiglyl-CoA in the cytosol. (2S,3S)-3-Hydroxy-2-methylbutanoyl-CoA hydro-liase (EC 4.2.1.17), encoded by HFBJIN_01720 or HFBJIN_10555 or HFBJIN_23100.
- H2O + H+ + Tiglyl-CoA <-> 3-Hydroxy-2-methyl-butyryl-CoA in the cytosol. Enoyl-CoA-hydratase-1 (EC 4.2.1.17), encoded by HFBJIN_01720 or HFBJIN_10555 or HFBJIN_23100.
- H2O + Methacrylyl-CoA <-> (S)-3-Hydroxyisobutyryl-CoA in the cytosol. (S)-3-Hydroxyisobutyryl-CoA hydro-lyase (EC 4.2.1.17), encoded by HFBJIN_01720 or HFBJIN_10555 or HFBJIN_23100.
- NAD + (S)-3-Hydroxyhexadecanoyl-CoA <-> H+ + NADH + 3-Oxopalmitoyl-CoA in the cytosol. (S)-3-Hydroxyhexadecanoyl-CoA:NAD+ oxidoreductase (EC 1.1.1.35), encoded by HFBJIN_01740 or HFBJIN_05825 or HFBJIN_19555.
- (S)-3-Hydroxyhexadecanoyl-CoA <-> H2O + (2E)-Hexadecenoyl-CoA in the cytosol. (S)-3-Hydroxyhexadecanoyl-CoA hydro-lyase (EC 4.2.1.74), encoded by HFBJIN_01720 or HFBJIN_10555 or HFBJIN_23100.
- NAD + (S)-3-Hydroxydodecanoyl-CoA <-> H+ + NADH + 3-Oxododecanoyl-CoA in the cytosol. (S)-3-Hydroxydodecanoyl-CoA:NAD+ oxidoreductase (EC 1.1.1.35), encoded by HFBJIN_01740 or HFBJIN_05825 or HFBJIN_19555.
- NAD + (S)-Hydroxydecanoyl-CoA <-> H+ + NADH + 3-Oxodecanoyl-CoA in the cytosol. (S)-Hydroxydecanoyl-CoA:NAD+ oxidoreductase (EC 1.1.1.35), encoded by HFBJIN_01740 or HFBJIN_05825 or HFBJIN_19555.
- (S)-Hydroxydecanoyl-CoA <-> H2O + (2E)-Decenoyl-CoA in the cytosol. (S)-Hydroxydecanoyl-CoA hydro-lyase (EC 4.2.1.74), encoded by HFBJIN_01720 or HFBJIN_10555 or HFBJIN_23100.
- NAD + (S)-Hydroxyoctanoyl-CoA <-> H+ + NADH + 3-Oxooctanoyl-CoA in the cytosol. (S)-Hydroxyoctanoyl-CoA:NAD+ oxidoreductase (EC 1.1.1.35), encoded by HFBJIN_01740 or HFBJIN_05825 or HFBJIN_19555.
- (S)-Hydroxyoctanoyl-CoA <-> H2O + (2E)-Octenoyl-CoA in the cytosol. (S)-Hydroxyoctanoyl-CoA hydro-lyase (EC 4.2.1.74), encoded by HFBJIN_01720 or HFBJIN_10555 or HFBJIN_23100.
- NAD + (S)-Hydroxyhexanoyl-CoA <-> H+ + NADH + 3-Oxohexanoyl-CoA in the cytosol. (S)-Hydroxyhexanoyl-CoA:NAD+ oxidoreductase (EC 1.1.1.35), encoded by HFBJIN_01740 or HFBJIN_05825 or HFBJIN_19555.
- (S)-Hydroxyhexanoyl-CoA <-> H2O + (2E)-Hexenoyl-CoA in the cytosol. (S)-Hydroxyhexanoyl-CoA hydro-lyase (EC 4.2.1.74), encoded by HFBJIN_01720 or HFBJIN_10555 or HFBJIN_23100.
- NAD + 3alpha,7alpha,24-Trihydroxy-5beta-cholestanoyl-CoA <-> H+ + NADH + 3alpha,7alpha-Dihydroxy-5beta-24-oxocholestanoyl-CoA in the cytosol. 3alpha,7alpha,24-trihydroxy-5beta-cholestanoyl-CoA:NAD+ oxidoreductase (EC 1.1.1.35), encoded by HFBJIN_01740 or HFBJIN_19555.
- NAD + 3alpha,7alpha,12alpha,24-Tetrahydroxy-5beta-cholestanoyl-CoA <-> H+ + NADH + 3alpha,7alpha,12alpha-Trihydroxy-5beta-24-oxocholestanoyl-CoA in the cytosol. 3alpha,7alpha,12alpha,24-tetrahydroxy-5beta-cholestanoyl-CoA:NAD+ oxidoreductase (EC 1.1.1.35), encoded by HFBJIN_01740 or HFBJIN_19555.
- NAD + (24R,25R)-3alpha,7alpha,12alpha,24-Tetrahydroxy-5beta-cholestan-26- oyl-CoA <-> H+ + NADH + 3alpha,7alpha,12alpha-Trihydroxy-5beta-24-oxocholestanoyl-CoA in the cytosol. 3alpha,7alpha,12alpha,24-tetrahydroxy-5beta-cholestanoyl-CoA:NAD+ oxidoreductase (EC 1.1.1.35), encoded by HFBJIN_01740 or HFBJIN_19555.
- NAD + (Hydroxymethylphenyl)succinyl-CoA <-> H+ + NADH + Benzoylsuccinyl-CoA in the cytosol. (3S)-3-Hydroxyacyl-CoA:NAD+ oxidoreductase (EC 1.1.1.35), encoded by HFBJIN_01740 or HFBJIN_19555.
- H2O + cis-2-Methyl-5-isopropylhexa-2,5-dienoyl-CoA <-> 3-Hydroxy-2,6-dimethyl-5-methylene-heptanoyl-CoA in the cytosol. cis-2-Methyl-5-isopropylhexa-2,5-dienoyl-CoA hydro-lyase (EC 4.2.1.17), encoded by HFBJIN_01720 or HFBJIN_10555 or HFBJIN_23100.
- H2O + trans-2-Methyl-5-isopropylhexa-2,5-dienoyl-CoA <-> 3-Hydroxy-2,6-dimethyl-5-methylene-heptanoyl-CoA in the cytosol. trans-2-Methyl-5-isopropylhexa-2,5-dienoyl-CoA hydro-lyase (EC 4.2.1.17), encoded by HFBJIN_01720 or HFBJIN_10555 or HFBJIN_23100.
- H+ + NADH + 3-Oxoadipyl-CoA -> NAD + (3S)-3-Hydroxyadipyl-CoA in the cytosol. (S)-3-hydroxyacyl-CoA:NAD+ oxidoreductase (EC 1.1.1.35), encoded by HFBJIN_01740 or HFBJIN_19555.
- H2O + 5-Carboxy-2-pentenoyl-CoA <-> H+ + (3S)-3-Hydroxyadipyl-CoA in the cytosol. (3S)-3-hydroxyacyl-CoA hydro-lyase (EC 4.2.1.17), encoded by HFBJIN_01720 or HFBJIN_10555 or HFBJIN_23100.
- NAD + (S)-3-Hydroxyacyl-CoA <-> H+ + NADH + 3-Oxoacyl-CoA in the cytosol. (3S)-3-Hydroxyacyl-CoA:NAD+ oxidoreductase (EC 1.1.1.35), encoded by HFBJIN_01740 or HFBJIN_05825 or HFBJIN_19555.
- (S)-3-Hydroxyacyl-CoA <-> H2O + trans-2-Enoyl-CoA in the cytosol. (3S)-3-Hydroxyacyl-CoA hydro-lyase (EC 4.2.1.74), encoded by HFBJIN_01720 or HFBJIN_10555 or HFBJIN_23100.
- (R)-3-Hydroxyacyl-CoA <-> H2O + cis-2,3-Dehydroacyl-CoA in the cytosol. (3R)-3-Hydroxyacyl-CoA hydro-lyase (EC 4.2.1.17), encoded by HFBJIN_01720 or HFBJIN_10555 or HFBJIN_23100.
- H+ + NADH + 3-Oxotetradecanoyl-CoA -> NAD + (S)-3-Hydroxytetradecanoyl-CoA in the cytosol. (S)-3-Hydroxytetradecanoyl-CoA:NAD+ oxidoreductase (EC 1.1.1.35), encoded by HFBJIN_01740 or HFBJIN_05825 or HFBJIN_19555.
- (S)-3-Hydroxytetradecanoyl-CoA <-> H2O + (2E)-Tetradecenoyl-CoA in the cytosol. (S)-3-Hydroxytetradecanoyl-CoA hydro-lyase (EC 4.2.1.74), encoded by HFBJIN_01720 or HFBJIN_10555 or HFBJIN_23100.
- 3-Hydroxy-OPC8-CoA <-> H2O + trans-2-Enoyl-OPC8-CoA in the cytosol. rxn07679 (EC 4.2.1.74), encoded by HFBJIN_01720 or HFBJIN_10555 or HFBJIN_23100.
- NAD + 3-Hydroxy-OPC8-CoA <-> H+ + NADH + 3-Oxo-OPC8-CoA in the cytosol. rxn07680 (EC 1.1.1.35), encoded by HFBJIN_01740 or HFBJIN_05825 or HFBJIN_19555.
- 3-Hydroxy-OPC6-CoA <-> H2O + trans-2-Enoyl-OPC6-CoA in the cytosol. rxn07683 (EC 4.2.1.74), encoded by HFBJIN_01720 or HFBJIN_10555 or HFBJIN_23100.
- NAD + 3-Hydroxy-OPC6-CoA <-> H+ + NADH + 3-Oxo-OPC6-CoA in the cytosol. rxn07684 (EC 1.1.1.35), encoded by HFBJIN_01740 or HFBJIN_05825 or HFBJIN_19555.
- 3-Hydroxy-OPC4-CoA <-> H2O + trans-2-Enoyl-OPC4-CoA in the cytosol. rxn07687 (EC 4.2.1.74), encoded by HFBJIN_01720 or HFBJIN_10555 or HFBJIN_23100.
- NAD + 3-Hydroxy-OPC4-CoA <-> H+ + NADH + 3-Oxo-OPC4-CoA in the cytosol. rxn07688 (EC 1.1.1.35), encoded by HFBJIN_01740 or HFBJIN_05825 or HFBJIN_19555.
- H2O + (2E)-5-Methylhexa-2,4-dienoyl-CoA <-> 3-Hydroxy-5-methylhex-4-enoyl-CoA in the cytosol. 3-hydroxy-5-methylhex-4-enoyl-CoA hydro-lyase (EC 4.2.1.17), encoded by HFBJIN_01720 or HFBJIN_10555 or HFBJIN_23100.
- NAD + 3-Hydroxy-5-methylhex-4-enoyl-CoA <-> H+ + NADH + 5-Methyl-3-oxo-4-hexenoyl-CoA in the cytosol. 3-hydroxy-5-methylhex-4-enoyl-CoA:NAD+ oxidoreductase (EC 1.1.1.35), encoded by HFBJIN_01740 or HFBJIN_19555.
- (S)-3-Hydroxyoctadecanoyl-CoA <-> H2O + (2E)-Octadecenoyl-CoA in the cytosol. 3-hydroxyacyl-CoA dehydratase (3-hydroxyoctadecanoyl-CoA) (EC 4.2.1.17), encoded by HFBJIN_01720 or HFBJIN_10555 or HFBJIN_23100.
- NAD + (S)-3-Hydroxyoctadecanoyl-CoA -> H+ + NADH + 3-Oxostearoyl-CoA in the cytosol. 3-hydroxyacyl-CoA dehydrogenase (3-oxooctadecanoyl-CoA) (EC 1.1.1.35), encoded by HFBJIN_01740 or HFBJIN_19555.
- H2O + H+ + Methacrylyl-CoA <-> 3-Hydroxyisobutyryl-CoA in the cytosol. Enoyl-CoA hydratase (EC 4.2.1.17), encoded by HFBJIN_01720 or HFBJIN_10555 or HFBJIN_23100.
- NAD + (2R)-3-hydroxy-2-methylpropanoate <-> H+ + NADH + (2S)-2-methyl-3-oxopropanoate in the cytosol. 3-Hydroxy-2-methylpropanoate:NAD+ oxidoreductase (EC 1.1.1.35), encoded by HFBJIN_01740 or HFBJIN_19555.

Genes: HFBJIN_13680, HFBJIN_15120, HFBJIN_19625, HFBJIN_15125, HFBJIN_19620, HFBJIN_02335, HFBJIN_18645, HFBJIN_01740, HFBJIN_19555, HFBJIN_01720, HFBJIN_10555, HFBJIN_23100, HFBJIN_05825

Subsystem: adipate degradation